Path2Models BMID000000140862: Fatty acid biosynthesis
Organism: Helicobacter pylori (strain B38)
43 reactions and 10 genes.
The model assigns no subsystems; reactions are grouped by the KEGG pathway of their KEGG reaction, so a group may be only a fragment of its pathway. Arrows are two-way because the pipeline did not curate directions.

1. R07765 (MNXR1839_i), EC 1.3.1.93
   H(+) + NADH(2-) + (2E)-Octadecenoyl-[acp] <-> Octadecanoyl-[acyl-carrier protein] + NAD(+)  (intracellular)
   Genes: HELPY_0198

2. Hexadecanoyl-[acyl-carrier protein]:malonyl-CoA C-acyltransferase(decarboxylating, oxoacyl- and enoyl-reducing) (MNXR1835_i), EC 1.3.1.9, 2.3.1.86
   H(+) + NADH(2-) + trans-Hexadec-2-enoyl-[acp] <-> NAD(+) + palmitoyl-[acyl-carrier protein]  (intracellular)
   Genes: HELPY_0198

3. R07762 (MNXR36453_i), EC 2.3.1.179, 2.3.1.199, 2.3.1.41
   CO(2) + 3-Oxostearoyl-[acp] + holo-[acyl-carrier protein] <-> carboxyacetyl-[acyl-carrier protein] + palmitoyl-[acyl-carrier protein]  (intracellular)
   Genes: HELPY_0818

4. Hexadecanoyl-[acyl-carrier protein:malonyl-CoA C-acyltransferase(decarboxylating, oxoacyl- and enoyl-reducing and thioester-hydrolysing) (MNXR1836_i), EC 1.3.1.10, 2.3.1.85
   H(+) + trans-Hexadec-2-enoyl-[acp] + NADPH <-> NADP(+) + palmitoyl-[acyl-carrier protein]  (intracellular)
   Genes: HELPY_0198

5. R07763 (MNXR192_i), EC 1.1.1.100
   H(+) + 3-Oxostearoyl-[acp] + NADPH <-> 3-Hydroxyoctadecanoyl-[acp] + NADP(+)  (intracellular)
   Genes: HELPY_0816

6. R07764 (MNXR148_i), EC 4.2.1.134
   H2O + (2E)-Octadecenoyl-[acp] <-> 3-Hydroxyoctadecanoyl-[acp]  (intracellular)
   Genes: HELPY_1363

7. (3R)-3-Hydroxypalmitoyl-[acyl-carrier-protein]:NADP+ oxidoreductase (MNXR190_i), EC 1.1.1.100, 2.3.1.85, 2.3.1.86
   H(+) + 3-oxopalmitoyl-[acyl-carrier protein] + NADPH <-> (3R)-3-Hydroxypalmitoyl-[acyl-carrier protein] + NADP(+)  (intracellular)
   Genes: HELPY_0816

8. (3R)-3-Hydroxypalmitoyl-[acyl-carrier-protein] hydro-lyase (MNXR146_i), EC 2.3.1.85, 2.3.1.86, 4.2.1.59, 4.2.1.61
   H2O + trans-Hexadec-2-enoyl-[acp] <-> (3R)-3-Hydroxypalmitoyl-[acyl-carrier protein]  (intracellular)
   Genes: HELPY_1363

9. (3R)-3-Hydroxytetradecanoyl-[acyl-carrier-protein]:NADP+ oxidoreductase (MNXR188_i), EC 1.1.1.100, 2.3.1.85, 2.3.1.86
   H(+) + 3-Oxotetradecanoyl-[acp] + NADPH <-> (3R)-3-Hydroxytetradecanoyl-[acyl-carrier protein] + NADP(+)  (intracellular)
   Genes: HELPY_0816

10. (3R)-3-Hydroxypalmitoyl-[acyl-carrier-protein] hydro-lyase (MNXR144_i), EC 2.3.1.85, 2.3.1.86, 4.2.1.59, 4.2.1.61
   H2O + trans-Tetradec-2-enoyl-[acp] <-> (3R)-3-Hydroxytetradecanoyl-[acyl-carrier protein]  (intracellular)
   Genes: HELPY_1363

11. (3R)-3-Hydroxydodecanoyl-[acyl-carrier-protein]:NADP+ oxidoreductase (MNXR186_i), EC 1.1.1.100, 2.3.1.85, 2.3.1.86
   H(+) + 3-Oxododecanoyl-[acp] + NADPH <-> (R)-3-Hydroxydodecanoyl-[acp] + NADP(+)  (intracellular)
   Genes: HELPY_0816

12. (3R)-3-Hydroxybutanoyl-[acyl-carrier-protein] hydro-lyase (MNXR142_i), EC 2.3.1.85, 2.3.1.86, 4.2.1.58, 4.2.1.59, 4.2.1.60, 4.2.1.61
   H2O + trans-Dodec-2-enoyl-[acp] <-> (R)-3-Hydroxydodecanoyl-[acp]  (intracellular)
   Genes: HELPY_1363

13. (3R)-3-Hydroxydecanoyl-[acyl-carrier-protein]:NADP+ oxidoreductase (MNXR185_i), EC 1.1.1.100, 2.3.1.85, 2.3.1.86
   H(+) + 3-Oxodecanoyl-[acp] + NADPH <-> (3R)-3-Hydroxydecanoyl-[acyl-carrier protein] + NADP(+)  (intracellular)
   Genes: HELPY_0816

14. (3R)-3-Hydroxybutanoyl-[acyl-carrier-protein] hydro-lyase (MNXR141_i), EC 2.3.1.85, 2.3.1.86, 4.2.1.58, 4.2.1.59, 4.2.1.60, 4.2.1.61
   H2O + trans-Dec-2-enoyl-[acp] <-> (3R)-3-Hydroxydecanoyl-[acyl-carrier protein]  (intracellular)
   Genes: HELPY_1363

15. (3R)-3-Hydroxyoctanoyl-[acyl-carrier-protein]:NADP+ oxidoreductase (MNXR196_i), EC 1.1.1.100, 2.3.1.85, 2.3.1.86
   H(+) + 3-Oxooctanoyl-[acp] + NADPH <-> (3R)-3-Hydroxyoctanoyl-[acyl-carrier protein] + NADP(+)  (intracellular)
   Genes: HELPY_0816

16. (3R)-3-Hydroxybutanoyl-[acyl-carrier-protein] hydro-lyase (MNXR152_i), EC 2.3.1.85, 2.3.1.86, 4.2.1.58, 4.2.1.59, 4.2.1.61
   H2O + trans-Oct-2-enoyl-[acp] <-> (3R)-3-Hydroxyoctanoyl-[acyl-carrier protein]  (intracellular)
   Genes: HELPY_1363

17. (3R)-3-Hydroxyhexanoyl-[acyl-carrier-protein]:NADP+ oxidoreductase (MNXR195_i), EC 1.1.1.100, 2.3.1.85, 2.3.1.86
   H(+) + 3-Oxohexanoyl-[acp] + NADPH <-> (R)-3-Hydroxyhexanoyl-[acp] + NADP(+)  (intracellular)
   Genes: HELPY_0816

18. (3R)-3-Hydroxybutanoyl-[acyl-carrier-protein] hydro-lyase (MNXR151_i), EC 2.3.1.85, 2.3.1.86, 4.2.1.58, 4.2.1.59
   H2O + trans-Hex-2-enoyl-[acp] <-> (R)-3-Hydroxyhexanoyl-[acp]  (intracellular)
   Genes: HELPY_1363

19. (3R)-3-Hydroxybutanoyl-[acyl-carrier protein]:NADP+ oxidoreductase (MNXR15709_i), EC 1.1.1.100, 2.3.1.85, 2.3.1.86
   H(+) + acetoacetyl-[acyl-carrier protein] + NADPH <-> NADP(+) + (3R)-3-Hydroxybutanoyl-[acyl-carrier protein]  (intracellular)
   Genes: HELPY_0816

20. (3R)-3-Hydroxybutanoyl-[acyl-carrier-protein] hydro-lyase (MNXR7646_i), EC 4.2.1.58, 4.2.1.59
   H2O + But-2-enoyl-[acyl-carrier protein] <-> (3R)-3-Hydroxybutanoyl-[acyl-carrier protein]  (intracellular)
   Genes: HELPY_1363

21. Tetradecanoyl-[acyl-carrier protein]:malonyl-CoA C-acyltransferase(decarboxylating, oxoacyl- and enoyl-reducing and thioester-hydrolysing) (MNXR1832_i), EC 1.3.1.10, 2.3.1.85
   H(+) + trans-Tetradec-2-enoyl-[acp] + NADPH <-> NADP(+) + myristoyl-[acyl-carrier protein]  (intracellular)
   Genes: HELPY_0198

22. Tetradecanoyl-[acyl-carrier protein]:malonyl-[acyl-carrier-protein] C-acyltransferase (decarboxylating) (MNXR36129_i), EC 2.3.1.179, 2.3.1.180, 2.3.1.41, 2.3.1.85, 2.3.1.86
   CO(2) + 3-oxopalmitoyl-[acyl-carrier protein] + holo-[acyl-carrier protein] <-> carboxyacetyl-[acyl-carrier protein] + myristoyl-[acyl-carrier protein]  (intracellular)
   Genes: HELPY_0818

23. Acyl-[acyl-carrier-protein]:malonyl-[acyl-carrier-protein] C-acyltransferase (decarboxylating) (MNXR36022_i), EC 2.3.1.179, 2.3.1.180, 2.3.1.41, 2.3.1.85, 2.3.1.86
   acetyl-[acyl-carrier protein] + carboxyacetyl-[acyl-carrier protein] <-> acetoacetyl-[acyl-carrier protein] + CO(2) + holo-[acyl-carrier protein]  (intracellular)
   Genes: HELPY_0205 or HELPY_0818

24. acetyl-CoA:[acyl-carrier-protein] S-acetyltransferase (MNXR35617_i), EC 2.3.1.179, 2.3.1.180, 2.3.1.38, 2.3.1.41, 2.3.1.85, 2.3.1.86
   CoA + acetyl-[acyl-carrier protein] <-> acetyl-CoA(4-) + holo-[acyl-carrier protein]  (intracellular)
   Genes: HELPY_0205

25. dodecanoyl-[acyl-carrier-protein]:malonyl-[acyl-carrier-protein] C-acyltransferase (decarboxylating) (MNXR54913_i), EC 2.3.1.179, 2.3.1.180, 2.3.1.41, 2.3.1.85, 2.3.1.86
   CO(2) + 3-Oxotetradecanoyl-[acp] + holo-[acyl-carrier protein] <-> carboxyacetyl-[acyl-carrier protein] + a dodecanoyl-[acp]  (intracellular)
   Genes: HELPY_0818

26. Dodecanoyl-[acyl-carrier protein]:malonyl-CoA C-acyltransferase(decarboxylating, oxoacyl- and enoyl-reducing) (MNXR55308_i), EC 1.3.1.9, 2.3.1.86
   H(+) + NADH(2-) + trans-Dodec-2-enoyl-[acp] <-> a dodecanoyl-[acp] + NAD(+)  (intracellular)
   Genes: HELPY_0198

27. Dodecanoyl-[acyl-carrier protein]: malonyl-CoA C-acyltransferase(decarboxylating, oxoacyl- and enoyl-reducing and thioester-hydrolysing) (MNXR55309_i), EC 1.3.1.10, 2.3.1.85
   H(+) + trans-Dodec-2-enoyl-[acp] + NADPH <-> NADP(+) + a dodecanoyl-[acp]  (intracellular)
   Genes: HELPY_0198

28. Dodecanoyl-[acyl-carrier-protein] hydrolase (MNXR36855_i), EC 3.1.2.14, 3.1.2.21
   H2O + a dodecanoyl-[acp] <-> H(+) + laurate + holo-[acyl-carrier protein]  (intracellular)

29. Decanoyl-[acyl-carrier protein]:malonyl-[acyl-carrier-protein] C-acyltransferase (decarboxylating) (MNXR36128_i), EC 2.3.1.179, 2.3.1.180, 2.3.1.41, 2.3.1.85, 2.3.1.86
   CO(2) + 3-Oxododecanoyl-[acp] + holo-[acyl-carrier protein] <-> decanoyl-[acyl-carrier protein] + carboxyacetyl-[acyl-carrier protein]  (intracellular)
   Genes: HELPY_0818

30. Decanoyl-[acyl-carrier protein]:malonyl-CoA C-acyltransferase(decarboxylating, oxoacyl- and enoyl-reducing) (MNXR1825_i), EC 1.3.1.9, 2.3.1.86
   H(+) + NADH(2-) + trans-Dec-2-enoyl-[acp] <-> decanoyl-[acyl-carrier protein] + NAD(+)  (intracellular)
   Genes: HELPY_0198

31. Decanoyl-[acyl-carrier protein]:malonyl-CoA C-acyltransferase(decarboxylating, oxoacyl- and enoyl-reducing and thioester-hydrolysing) (MNXR1826_i), EC 1.3.1.10, 2.3.1.85
   H(+) + trans-Dec-2-enoyl-[acp] + NADPH <-> decanoyl-[acyl-carrier protein] + NADP(+)  (intracellular)
   Genes: HELPY_0198

32. Octanoyl-[acyl-carrier protein]:malonyl-CoA C-acyltransferase(decarboxylating, oxoacyl- and enoyl-reducing and thioester-hydrolysing) (MNXR1848_i), EC 1.3.1.10, 2.3.1.85
   H(+) + trans-Oct-2-enoyl-[acp] + NADPH <-> NADP(+) + octanoyl-[acyl-carrier protein]  (intracellular)
   Genes: HELPY_0198

33. Hexanoyl-[acyl-carrier protein]:oxoacyl- and enoyl-reducing and thioester-hydrolysing) (MNXR1846_i), EC 1.3.1.10, 2.3.1.85
   H(+) + trans-Hex-2-enoyl-[acp] + NADPH <-> Hexanoyl-[acp] + NADP(+)  (intracellular)
   Genes: HELPY_0198

34. hexanoyl-[acyl-carrier protein]:malonyl-[acyl-carrier-protein] C-acyltransferase (decarboxylating) (MNXR36126_i), EC 2.3.1.179, 2.3.1.180, 2.3.1.41, 2.3.1.85, 2.3.1.86
   CO(2) + 3-Oxooctanoyl-[acp] + holo-[acyl-carrier protein] <-> carboxyacetyl-[acyl-carrier protein] + Hexanoyl-[acp]  (intracellular)
   Genes: HELPY_0818

35. Hexanoyl-[acyl-carrier protein]:malonyl-CoA C-acyltransferase(decarboxylating, oxoacyl- and enoyl-reducing) (MNXR1845_i), EC 1.3.1.9, 2.3.1.86
   H(+) + NADH(2-) + trans-Hex-2-enoyl-[acp] <-> Hexanoyl-[acp] + NAD(+)  (intracellular)
   Genes: HELPY_0198

36. Tetradecanoyl-[acyl-carrier protein]:malonyl-CoA C-acyltransferase(decarboxylating, oxoacyl- and enoyl-reducing) (MNXR1831_i), EC 1.3.1.9, 2.3.1.86
   H(+) + NADH(2-) + trans-Tetradec-2-enoyl-[acp] <-> myristoyl-[acyl-carrier protein] + NAD(+)  (intracellular)
   Genes: HELPY_0198

37. Octanoyl-[acyl-carrier protein]:malonyl-CoA C-acyltransferase(decarboxylating, oxoacyl- and enoyl-reducing) (MNXR1847_i), EC 1.3.1.9, 2.3.1.86
   H(+) + NADH(2-) + trans-Oct-2-enoyl-[acp] <-> NAD(+) + octanoyl-[acyl-carrier protein]  (intracellular)
   Genes: HELPY_0198

38. Butyryl-[acyl-carrier protein]:malonyl-CoA C-acyltransferase(decarboxylating, oxoacyl- and enoyl-reducing) (MNXR1843_i), EC 1.3.1.9, 2.3.1.86
   H(+) + NADH(2-) + But-2-enoyl-[acyl-carrier protein] <-> Butyryl-[acp] + NAD(+)  (intracellular)
   Genes: HELPY_0198

39. butyryl-[acyl-carrier protein]:malonyl-[acyl-carrier-protein] C-acyltransferase (decarboxylating) (MNXR36125_i), EC 2.3.1.179, 2.3.1.180, 2.3.1.41, 2.3.1.85, 2.3.1.86
   CO(2) + 3-Oxohexanoyl-[acp] + holo-[acyl-carrier protein] <-> carboxyacetyl-[acyl-carrier protein] + Butyryl-[acp]  (intracellular)
   Genes: HELPY_0818

40. Butyryl-[acyl-carrier protein]:malonyl-CoA C-acyltransferase(decarboxylating, oxoacyl- and enoyl-reducing and thioester-hydrolysing) (MNXR1844_i), EC 1.3.1.10
   H(+) + But-2-enoyl-[acyl-carrier protein] + NADPH <-> Butyryl-[acp] + NADP(+)  (intracellular)
   Genes: HELPY_0198

41. Octanoyl-[acyl-carrier protein]:malonyl-[acyl-carrier-protein] C-acyltransferase (decarboxylating) (MNXR36127_i), EC 2.3.1.179, 2.3.1.180, 2.3.1.41, 2.3.1.85, 2.3.1.86
   CO(2) + 3-Oxodecanoyl-[acp] + holo-[acyl-carrier protein] <-> carboxyacetyl-[acyl-carrier protein] + octanoyl-[acyl-carrier protein]  (intracellular)
   Genes: HELPY_0818

42. Malonyl-CoA:[acyl-carrier-protein] S-malonyltransferase (MNXR35619_i), EC 2.3.1.0, 2.3.1.39, 2.3.1.85, 2.3.1.86
   CoA + carboxyacetyl-[acyl-carrier protein] <-> malonyl-CoA(5-) + holo-[acyl-carrier protein]  (intracellular)
   Genes: HELPY_0087

43. Acetyl-CoA:carbon-dioxide ligase (ADP-forming) (MNXR358_i), EC 6.4.1.2
   H(+) + malonyl-CoA(5-) + ADP + phosphate <-> acetyl-CoA(4-) + ATP + bicarbonate  (intracellular)
   Genes: HELPY_0819 or HELPY_0936 or HELPY_1054 or HELPY_1055

Genes: HELPY_0198, HELPY_1363, HELPY_0818, HELPY_0816, HELPY_0205, HELPY_0087, HELPY_0819, HELPY_0936, HELPY_1054, HELPY_1055